PHAs Metabolism in an organism or community that the file does not name
Subsystem of SRR9275321.asm1 (Gibbons-Lab/2021_microbiome_course_data), a genome-scale metabolic model of an organism or community that the file does not name. It holds 49 reactions and 1 gene.
The model file names no subsystems; reactions are grouped by the subsystem or pathway that their identifiers have in BiGG, VMH, KEGG or MetaCyc, so a group may be only a fragment of its pathway.

- 3-Oxooctanoyl-CoA + H+ + NADPH <=> (R)-Hydroxyoctanoyl-CoA + NADP+ in the cytosol. 3R  3 Hydroxyacyl CoANADP oxidoreductase (EC 1.1.1.36), no gene assigned.
- (R)-Hydroxyoctanoyl-CoA + H2O => 3 hydroxyoctanoic acid + CoA + H+ in the cytosol. R hydroxy acyl CoA thioesterase  C80, encoded by k141_33_266.
- 3 hydroxydecanoic acid + ATP + CoA => (R)-Hydroxydecanoyl-CoA + AMP + Diphosphate in the cytosol. R 3 Hydroxyacid Acyl CoA Synthetase  C100, no gene assigned.
- (R)-Hydroxydecanoyl-CoA + H2O => 3 hydroxydecanoic acid + CoA + H+ in the cytosol. R hydroxy acyl CoA thioesterase  C100, encoded by k141_33_266.
- 3 Hydroxy 4Z decenic acid + ATP + CoA => 3 Hydroxy 4Z decenoyl CoA + AMP + Diphosphate in the cytosol. R 3 Hydroxyacid Acyl CoA Synthetase  C101, no gene assigned.
- 3 Hydroxy 4Z decenoyl CoA <=> 2 trans 4 cis decadienoyl CoA + H2O in the cytosol. 3 hydroxyacyl Coa dehydratase   R  3 hydroxy  4Z  decenyl CoA, no gene assigned.
- 3 Hydroxy 4Z decenoyl CoA + H2O => 3 Hydroxy 4Z decenic acid + CoA + H+ in the cytosol. R hydroxy phenyl acyl CoA thioesterase  C101, encoded by k141_33_266.
- 3 Hydroxydodecanoic acid + ATP + CoA => (R)-3-Hydroxydodecanoyl-CoA + AMP + Diphosphate in the cytosol. R 3 Hydroxyacid Acyl CoA Synthetase  C120, no gene assigned.
- (R)-3-Hydroxydodecanoyl-CoA + H2O => 3 Hydroxydodecanoic acid + CoA + H+ in the cytosol. R hydroxy acyl CoA thioesterase  C120, encoded by k141_33_266.
- 3 Hydroxydodecanoic 5 en acid + ATP + CoA => (R)-Hydroxydodecanoyl-5-en-CoA + AMP + Diphosphate in the cytosol. R 3 Hydroxyacid Acyl CoA Synthetase  C121, no gene assigned.
- (R)-Hydroxydodecanoyl-5-en-CoA + H2O => 3 Hydroxydodecanoic 5 en acid + CoA + H+ in the cytosol. R hydroxy acyl CoA thioesterase  C121, encoded by k141_33_266.
- 3 Hydroxydodecanoic 6 en acid + ATP + CoA => 3 hydroxy 6Z dodedecenyl CoA + AMP + Diphosphate in the cytosol. R 3 Hydroxyacid Acyl CoA Synthetase  C121d6, no gene assigned.
- 3 hydroxy 6Z dodedecenyl CoA + H2O => 3 Hydroxydodecanoic 6 en acid + CoA + H+ in the cytosol. R hydroxy acyl CoA thioesterase  C121d6, encoded by k141_33_266.
- 3 Hydroxytetradecanoic acid + ATP + CoA => (R)-3-hydroxytetradecanoyl-coa + AMP + Diphosphate in the cytosol. R 3 Hydroxyacid Acyl CoA Synthetase  C140, no gene assigned.
- (R)-3-hydroxytetradecanoyl-coa + H2O => 3 Hydroxytetradecanoic acid + CoA + H+ in the cytosol. R hydroxy acyl CoA thioesterase  C140, encoded by k141_33_266.
- 3 hydroxy cis myristol 7 en + ATP + CoA => (R)-3-hydroxy-cis-myristol-7-eoyl-CoA + AMP + Diphosphate in the cytosol. R 3 Hydroxyacid Acyl CoA Synthetase  C141, no gene assigned.
- (R)-3-hydroxy-cis-myristol-7-eoyl-CoA + H2O => 3 hydroxy cis myristol 7 en + CoA + H+ in the cytosol. R hydroxy acyl CoA thioesterase  C141, encoded by k141_33_266.
- 3 hydroxy 5Z tetradecenic acid + ATP + CoA => 3 hydroxy 5Z tetradecenyl CoA + AMP + Diphosphate in the cytosol. R 3 Hydroxyacid Acyl CoA Synthetase  C141, no gene assigned.
- 3 hydroxy 5Z tetradecenyl CoA + H2O => 3 hydroxy 5Z tetradecenic acid + CoA + H+ in the cytosol. R hydroxy acyl CoA thioesterase  C141, encoded by k141_33_266.
- 3 hydroxy 5Z 8Z tetradecedienic acid + ATP + CoA => 3 hydroxy 5Z 8Z tetradecedienyl CoA + AMP + Diphosphate in the cytosol. R 3 Hydroxyacid Acyl CoA Synthetase  C142, no gene assigned.
- 3 hydroxy 5Z 8Z tetradecedienyl CoA + H2O => 3 hydroxy 5Z 8Z tetradecedienic acid + CoA + H+ in the cytosol. R hydroxy acyl CoA thioesterase  C142, encoded by k141_33_266.
- 3 Hydroxyhexadecanoic acid + ATP + CoA => 3 Hydroxyhexadecanoyl CoA + AMP + Diphosphate in the cytosol. R 3 Hydroxyacid Acyl CoA Synthetase  C160, no gene assigned.
- 3 Hydroxyhexadecanoyl CoA + H2O => 3 Hydroxyhexadecanoic acid + CoA + H+ in the cytosol. R hydroxy acyl CoA thioesterase  C160, encoded by k141_33_266.
- 3 Hydroxypentanoic acid + ATP + CoA => 3 Hydroxpypentoyl CoA + AMP + Diphosphate in the cytosol. R 3 Hydroxyacid Acyl CoA Synthetase  C50, no gene assigned.
- 3 Hydroxpypentoyl CoA + H2O => 3 Hydroxypentanoic acid + CoA + H+ in the cytosol. R hydroxy acyl CoA thioesterase  C50, encoded by k141_33_266.
- 3 hydroxyhexanoic acid + ATP + CoA => (R)-Hydroxyhexanoyl-CoA + AMP + Diphosphate in the cytosol. R 3 Hydroxyacid Acyl CoA Synthetase  C60, no gene assigned.
- (R)-Hydroxyhexanoyl-CoA + H2O => 3 hydroxyhexanoic acid + CoA + H+ in the cytosol. R hydroxy acyl CoA thioesterase  C60, encoded by k141_33_266.
- 3 hydroxyheptanoic acid + ATP + CoA => 3 Hydroxyheptanoyl CoA + AMP + Diphosphate in the cytosol. R 3 Hydroxyacid Acyl CoA Synthetase  C70, no gene assigned.
- 3 Hydroxyheptanoyl CoA + H2O => 3 hydroxyheptanoic acid + CoA + H+ in the cytosol. R hydroxy acyl CoA thioesterase  C70, encoded by k141_33_266.
- 3 hydroxynonanoic acid + ATP + CoA => 3 Hydroxynonanoyl CoA + AMP + Diphosphate in the cytosol. R 3 Hydroxyacid Acyl CoA Synthetase  C90, no gene assigned.
- 3 Hydroxynonanoyl CoA + H2O => 3 hydroxynonanoic acid + CoA + H+ in the cytosol. R hydroxy acyl CoA thioesterase  C90, encoded by k141_33_266.
- 3 Hydroxy 10 phenyldecanoic acid + ATP + CoA => 3 Hydroxyphenyldecanoyl CoA + AMP + Diphosphate in the cytosol. R 3 Hydroxyacid Acyl CoA Synthetase  Phenyl C100, no gene assigned.
- 3 Hydroxyphenyldecanoyl CoA + H2O => 3 Hydroxy 10 phenyldecanoic acid + CoA + H+ in the cytosol. R hydroxy phenyl acyl CoA thioesterase  Phenyl C100, encoded by k141_33_266.
- 3 Hydroxyphenylbutanoic acid + ATP + CoA => 3 Hydroxyphenylbutanoyl CoA + AMP + Diphosphate in the cytosol. R 3 Hydroxyacid Acyl CoA Synthetase  Phenyl C40, no gene assigned.
- 3 Hydroxyphenylbutanoyl CoA + H2O => 3 Hydroxyphenylbutanoic acid + CoA + H+ in the cytosol. R hydroxy phenyl acyl CoA thioesterase  Phenyl C40, encoded by k141_33_266.
- 3 Hydroxy 5 phenylpentanoic acic + ATP + CoA => 3 Hydroxyphenylpentanoyl CoA + AMP + Diphosphate in the cytosol. R 3 Hydroxyacid Acyl CoA Synthetase  Phenyl C50, no gene assigned.
- 3 Hydroxyphenylpentanoyl CoA + H2O => 3 Hydroxy 5 phenylpentanoic acic + CoA + H+ in the cytosol. R hydroxy phenyl acyl CoA thioesterase  Phenyl C50, encoded by k141_33_266.
- 3 Hydroxy 6 phenylhexanoic acid + ATP + CoA => 3 Hydroxyphenylhexanoyl CoA + AMP + Diphosphate in the cytosol. R 3 Hydroxyacid Acyl CoA Synthetase  Phenyl C60, no gene assigned.
- 3 Hydroxyphenylhexanoyl CoA + H2O => 3 Hydroxy 6 phenylhexanoic acid + CoA + H+ in the cytosol. R hydroxy phenyl acyl CoA thioesterase  Phenyl C60, encoded by k141_33_266.
- 3 Hydroxy 7 phenylheptanoic acid + ATP + CoA => 3 Hydroxyphenylheptanoyl CoA + AMP + Diphosphate in the cytosol. R 3 Hydroxyacid Acyl CoA Synthetase  Phenyl C70, no gene assigned.
- 3 Hydroxyphenylheptanoyl CoA + H2O => 3 Hydroxy 7 phenylheptanoic acid + CoA + H+ in the cytosol. R hydroxy phenyl acyl CoA thioesterase  Phenyl C70, encoded by k141_33_266.
- 3 Hydroxy 8 phenyloctanoic acid + ATP + CoA => 3 Hydroxyphenyloctanoyl CoA + AMP + Diphosphate in the cytosol. R 3 Hydroxyacid Acyl CoA Synthetase  Phenyl C80, no gene assigned.
- 3 Hydroxyphenyloctanoyl CoA + H2O => 3 Hydroxy 8 phenyloctanoic acid + CoA + H+ in the cytosol. R hydroxy phenyl acyl CoA thioesterase  Phenyl C80, encoded by k141_33_266.
- 3 Hydroxy 9 phenylnonanoic acid + ATP + CoA => 3 Hydroxyphenylnonanoyl CoA + AMP + Diphosphate in the cytosol. R 3 Hydroxyacid Acyl CoA Synthetase  Phenyl C90, no gene assigned.
- 3 Hydroxyphenylnonanoyl CoA + H2O => 3 Hydroxy 9 phenylnonanoic acid + CoA + H+ in the cytosol. R hydroxy phenyl acyl CoA thioesterase  Phenyl C90, encoded by k141_33_266.
- 3 Hydroxy 4 acetylthiobutanoic acid + ATP + CoA => 3 Hydroxy 4 acetylthiobutanyl CoA + AMP + Diphosphate in the cytosol. R 3 Hydroxyacid Acyl CoA Synthetase  Acetylthio C40, no gene assigned.
- 3 Hydroxy 4 acetylthiobutanyl CoA + H2O => 3 Hydroxy 4 acetylthiobutanoic acid + CoA + H+ in the cytosol. R hydroxy acetylthio acyl CoA thioesterase  Acetylthio C40, encoded by k141_33_266.
- 3 Hydroxy 6acetylthiohexanoic acid + ATP + CoA => 3 Hydroxy 6 acetylthiohexanoyl CoA + AMP + Diphosphate in the cytosol. R 3 Hydroxyacid Acyl CoA Synthetase  Acetylthio C60, no gene assigned.
- 3 Hydroxy 6 acetylthiohexanoyl CoA + H2O => 3 Hydroxy 6acetylthiohexanoic acid + CoA + H+ in the cytosol. R hydroxy acetylthio acyl CoA thioesterase  Acetylthio C60, encoded by k141_33_266.